Pathway: Phosphonate and phosphinate metabolism - Cupriavidus sp. KK10
KEGG pathway cuk00440
Organism: Cupriavidus sp. KK10 (Prokaryotes > Bacteria > Betaproteobacteria > Cupriavidus)
The steps and any description are KEGG's general ones. This genome's genes are matched to them by orthology.
Class: Metabolism > Metabolism of other amino acids

[Reactions]
- Phosphonoacetaldehyde => Phosphonoacetate. Phosphonoacetaldehyde + NAD+ + H2O <=> Phosphonoacetate + NADH + H+ (R04251, EC 1.2.1.-). Catalysed by phosphonoacetaldehyde dehydrogenase: phnY (KB879_08950), phnY (KB879_14795).
- Phosphonoacetate => Acetate. Phosphonoacetate + H2O <=> Acetate + Orthophosphate (R00318, EC 3.11.1.2). Catalysed by phosphonoacetate hydrolase: phnA (KB879_08965), phnA (KB879_14800).
- Methylphosphonate => alpha-D-Ribose 1-methylphosphonate 5-triphosphate. ATP + Methylphosphonate <=> alpha-D-Ribose 1-methylphosphonate 5-triphosphate + Adenine (R10185, EC 2.7.8.37). Catalysed by alpha-D-ribose 1-methylphosphonate 5-triphosphate synthase subunit PhnL: phnL (KB879_11175); alpha-D-ribose 1-methylphosphonate 5-triphosphate synthase subunit PhnI: KB879_11190; alpha-D-ribose 1-methylphosphonate 5-triphosphate synthase subunit PhnH: phnH (KB879_11195); alpha-D-ribose 1-methylphosphonate 5-triphosphate synthase subunit PhnG: phnG (KB879_11200).
- alpha-D-Ribose 1-methylphosphonate 5-triphosphate => alpha-D-Ribose 1-methylphosphonate 5-phosphate. alpha-D-Ribose 1-methylphosphonate 5-triphosphate + H2O <=> alpha-D-Ribose 1-methylphosphonate 5-phosphate + Diphosphate (R10186, EC 3.6.1.63). Catalysed by alpha-D-ribose 1-methylphosphonate 5-triphosphate diphosphatase: KB879_11170.
- alpha-D-Ribose 1-methylphosphonate 5-phosphate => Methane + alpha-D-Ribose 1,2-cyclic phosphate 5-phosphate. alpha-D-Ribose 1-methylphosphonate 5-phosphate + S-Adenosyl-L-methionine + Reduced acceptor <=> alpha-D-Ribose 1,2-cyclic phosphate 5-phosphate + Methane + L-Methionine + 5'-Deoxyadenosine + Acceptor (R10204, EC 4.7.1.1). Catalysed by alpha-D-ribose 1-methylphosphonate 5-phosphate C-P lyase: KB879_11185.
- 2-Aminoethylphosphonate => Phosphonoacetaldehyde. 2-Aminoethylphosphonate + Pyruvate <=> Phosphonoacetaldehyde + L-Alanine (R04152, EC 2.6.1.37). Catalysed by 2-aminoethylphosphonate-pyruvate transaminase: KB879_14825.
